Alanine and aspartate metabolism in Campylobacter jejuni subsp jejuni LMG 9081
Subsystem of AGORA2 Campylobacter jejuni subsp jejuni LMG 9081, a genome-scale metabolic model of Campylobacter jejuni subsp jejuni LMG 9081, version 2.01. It holds 9 reactions and 12 genes.

reaction | equation | compartment | EC | gene rule | PMID
Alanine Racemase | L-alanine <-> D-alanine | cytosol | 5.1.1.1 | 889248.3.1517.peg | -
D-alanine--D-alanine ligase (EC 6.3.2.4) | 2 D-alanine + ATP -> ADP + D-Alanyl-D-alanine + H+ + phosphate | cytosol | 6.3.2.4 | - | -
N-Acetyl-L-Aspartate Amidohydrolase | N-acetyl-L-aspartate(2-) + H2O -> Acetate + L-aspartate | cytosol | 3.5.1.15 | CJE139_RS01775 | -
Argininosuccinate Synthase | L-aspartate + ATP + L-citrulline -> AMP + N(omega)-(L-Arginino)succinate + H+ + Diphosphate | cytosol | 6.3.4.5 | 889248.3.1530_23.peg | -
Argininosuccinate Lyase | N(omega)-(L-Arginino)succinate <-> L-arginine + Fumarate | cytosol | 4.3.2.1 | 889248.3.1190_25.peg or 889248.3.1374_26.peg or 889248.3.641_25.peg | -
L Aspartate ammonia ligase ADP forming, irreversible | L-aspartate + ATP + Ammonium -> ADP + L-asparagine + H+ + phosphate | cytosol | - | WP_002868684.1 | -
L-Asparagine Amidohydrolase / Cyanoamino Acid Metabolism / Nitrogen Metabolism Ec:3.5.1.1 Ec:3.5.1.38 | L-asparagine + H2O -> L-aspartate + Ammonium | cytosol | 3.5.1.38 | 889248.3.647_15.peg | -
L-aspartase | L-aspartate -> Fumarate + Ammonium | cytosol | 4.3.1.1 | WP_002851742.1 or CJE139_RS01935 | -
Aspartate Transaminase | 2-Oxoglutarate + L-aspartate <-> L-glutamate + Oxaloacetate | cytosol | 2.6.1.1 | 889248.3.1017.peg or 889248.3.1242.peg | -